One subsystem of biomass (sysbiolux/ISB705MetabolicNetworkModeling), a genome-scale metabolic model of Homo sapiens: 10 reactions and 9 genes.

1. "L-Asparaginase, Mitochondrial", EC 3.5.1.1, 3.5.1.38, 3.5.5.4
   Water + L-Asparagine -> L-Aspartic acid + Ammonia  (mitochondrion)
   Genes: ASRGL1

2. "Aspartate N-Acetyltransferase, Mitochondrial", EC 2.3.1.17
   Acetyl-CoA + L-Aspartic acid -> Hydrogen Ion + Coenzyme A + N-Acetyl-L-aspartic acid  (mitochondrion)

3. Aspartate Transaminase, EC 2.6.1.1
   Oxoglutaric acid + L-Aspartic acid <-> L-Glutamic acid + Oxalacetic acid  (mitochondrion)
   Genes: GOT2

4. N-Acetyl-L-Aspartate Amidohydrolase, EC 3.5.1.15
   Water + N-Acetyl-L-aspartic acid -> Acetic acid + L-Aspartic acid  (cytosol)
   Genes: ASPA or ACY3

5. Argininosuccinate Synthase, EC 6.3.4.5
   Adenosine triphosphate + L-Aspartic acid + Citrulline -> Hydrogen Ion + Pyrophosphate + Adenosine monophosphate + Argininosuccinic acid  (cytosol)
   Genes: ASS1 or ASS1

6. Argininosuccinate Lyase, EC 4.3.2.1
   Argininosuccinic acid <-> Fumaric acid + L-Arginine  (cytosol)
   Genes: ASL

7. Asparagine Synthase (Glutamine-Hydrolysing), EC 6.3.5.4
   Water + Adenosine triphosphate + L-Glutamine + L-Aspartic acid -> Hydrogen Ion + L-Glutamic acid + Pyrophosphate + Adenosine monophosphate + L-Asparagine  (cytosol)
   Genes: ASNS or ASNS or ASNS

8. Aspartate Transaminase, EC 2.6.1.1
   Oxoglutaric acid + L-Aspartic acid <-> L-Glutamic acid + Oxalacetic acid  (cytosol)
   Genes: GOT2

9. Alanine Racemase, EC 5.1.1.1
   L-Alanine <-> D-Alanine  (cytosol)
   Genes: PLPBP

10. "D-Aspartate Oxidase, Peroxisomal", EC 1.4.3.1, 1.4.3.15
   Oxygen + Water + D-Aspartate -> Hydrogen peroxide + Ammonia + Oxalacetic acid  (peroxisome)
   Genes: DDO or DDO

Subsystem: Alanine and aspartate metabolism